Polyketide sugar unit biosynthesis in an organism or community that the file does not name
Subsystem of S62_minglc_871_04-11-2021 (andreas-wagner-uzh/community-assembly-2022), a genome-scale metabolic model of an organism or community that the file does not name. It holds 3 reactions.
The model file names no subsystems; reactions are grouped by the subsystem or pathway that their identifiers have in BiGG, VMH, KEGG or MetaCyc, so a group may be only a fragment of its pathway.

reaction | equation | compartment | EC | gene rule | PMID
rxn03807 | dTDP-4-oxo-6-deoxy-D-glucose <=> H2O + dTDP-3,4-dioxo-2,6-dideoxy-D-glucose | cytosol | - | - | -
rxn04290 | dTDP-4-oxo-6-deoxy-D-glucose => H2O + dTDP 1-ester with (6R)-5,6-dihydro-4-hydroxy-6-methyl-5-oxo-2H-pyran | cytosol | - | - | -
rxn04292 | NADPH + H+ + dTDP 1-ester with (6R)-5,6-dihydro-4-hydroxy-6-methyl-5-oxo-2H-pyran => NADP + dTDP-4-oxo-2,6-dideoxy-alpha-D-glucose | cytosol | - | - | -